1946326.0 (lanl/friendlyNets): Purine metabolism
Organism: Chthonomonas sp. UBA2017
52 reactions and 35 genes.
The model file names no subsystems; reactions are grouped by the subsystem or pathway that their identifiers have in BiGG, VMH, KEGG or MetaCyc, so a group may be only a fragment of its pathway.

- XTP + H2O -> XMP + PPi + 2 H+ in the cytosol. XTP pyrophosphohydrolase (EC 3.6.1.-, 3.6.1.19, 3.6.1.66), encoded by MBL8047961.1.
- H2O + ATP + L-Glutamine + XMP -> PPi + AMP + L-Glutamate + 3 H+ + GMP in the cytosol. Xanthosine-5'-phosphate:L-glutamine amido-ligase (AMP-forming) (EC 6.3.5.2), encoded by MBL8047082.1 or MBL8048774.1 or MBL8047082.1 or MBL8048774.1.
- GMP + H2O -> Guanosine + Phosphate in the cytosol. Guanosine 5'-monophosphate phosphohydrolase (EC 3.1.3.5), encoded by MBL8049187.1 or MBL8048817.1 or MBL8048951.1 or MBL8048417.1.
- ATP + H+ + GMP <-> ADP + GDP in the cytosol. ATP:GMP phosphotransferase (EC 2.7.4.8), encoded by MBL8048911.1.
- H2O + XMP -> Xanthosine + Phosphate in the cytosol. Xanthosine 5'-phosphate phosphohydrolase (EC 3.1.3.5), encoded by MBL8048817.1 or MBL8048951.1 or MBL8048417.1 or MBL8049187.1.
- H2O + NAD + IMP <-> NADH + H+ + XMP in the cytosol. IMP:NAD+ oxidoreductase (EC 1.1.1.205), encoded by MBL8049166.1.
- Guanosine 3',5'-bis(diphosphate) + H2O -> GDP + PPi in the cytosol. guanosine-3',5'-bis(diphosphate) 3'-diphosphohydrolase (EC 3.1.7.2), encoded by MBL8047138.1.
- ATP + AMP + H+ <-> 2 ADP in the cytosol. ATP:AMP phosphotransferase (EC 2.7.4.3), encoded by MBL8048998.1.
- ATP + GDP <-> ADP + GTP in the cytosol. ATP:GDP phosphotransferase (EC 2.7.4.6), encoded by MBL8048603.1.
- H2O + AMP -> Adenosine + Phosphate in the cytosol. Adenosine 5'-monophosphate phosphohydrolase (EC 3.1.3.5), encoded by MBL8048417.1 or MBL8048817.1 or MBL8048951.1.
- ATP + Adenosine -> ADP + AMP + H+ in the cytosol. ATP:adenosine 5'-phosphotransferase (EC 2.7.1.20, 2.7.1.74), no gene assigned.
- IDP + ATP <-> ADP + ITP in the cytosol. ATP:IDP phosphotransferase (EC 2.7.4.6), encoded by MBL8048603.1.
- ITP + H2O -> PPi + 2 H+ + IMP in the cytosol. Inosine 5'-triphosphate pyrophosphohydrolase (EC 3.6.1.-, 3.6.1.19, 3.6.1.8), encoded by MBL8047961.1.
- GTP + L-Aspartate + IMP -> Phosphate + GDP + 2 H+ + Adenylosuccinate in the cytosol. IMP:L-aspartate ligase (GDP-forming) (EC 6.3.4.4), encoded by MBL8048596.1.
- Adenylosuccinate <-> Fumarate + AMP in the cytosol. N6-(1,2-dicarboxyethyl)AMP AMP-lyase (fumarate-forming) (EC 4.3.2.2), encoded by MBL8047727.1 or MBL8047727.1.
- SAICAR <-> H+ + Fumarate + AICAR in the cytosol. 1-(5'-Phosphoribosyl)-5-amino-4-(N-succinocarboxamide)-imidazole AMP-lyase (EC 4.3.2.2), encoded by MBL8047727.1.
- AICAR + PPi + H+ <-> 5-Amino-4-imidazolecarboxyamide + PRPP in the cytosol. 1-(5'-Phosphoribosyl)-5-amino-4-imidazolecarboxamide:pyrophosphate phosphoribosyltransferase (EC 2.4.2.7), encoded by MBL8049485.1.
- PRPP + HYXN -> IMP + PPi + H+ in the cytosol. IMP:diphosphate phospho-D-ribosyltransferase (EC 2.4.2.8), encoded by MBL8047672.1.
- H2O + IMP -> Inosine + Phosphate in the cytosol. Inosine 5'-monophosphate phosphohydrolase (EC 3.1.3.5, 3.1.3.99), encoded by MBL8048817.1 or MBL8048951.1 or MBL8049187.1 or MBL8048417.1.
- H2O + IMP <-> FAICAR in the cytosol. IMP 1,2-hydrolase (decyclizing) (EC 2.1.2.3, 3.5.4.10), encoded by MBL8047271.1.
- 10-Formyltetrahydrofolate + AICAR <-> Tetrahydrofolate + FAICAR in the cytosol. 10-Formyltetrahydrofolate:5'-phosphoribosyl-5-amino-4-imidazolecarboxamide formyltransferase (EC 2.1.2.3), encoded by MBL8047271.1.
- 10-Formyltetrahydrofolate + GAR <-> H+ + Tetrahydrofolate + N-Formyl-GAR in the cytosol. 10-Formyltetrahydrofolate:5'-phosphoribosylglycinamide formyltransferase (EC 2.1.2.2), encoded by MBL8049103.1.
- H2O + ATP + L-Glutamine + N-Formyl-GAR -> ADP + Phosphate + L-Glutamate + H+ + 5'-Phosphoribosylformylglycinamidine in the cytosol. 5'-Phosphoribosylformylglycinamide:L-glutamine amido-ligase (ADP-forming) (EC 6.3.5.3), encoded by MBL8047882.1 and MBL8049143.1 and MBL8049142.1.
- 5'-Phosphoribosylformylglycinamidine + ATP -> AIR + ADP + Phosphate + H+ in the cytosol. 2-(Formamido)-N1-(5-phosphoribosyl)acetamidine cyclo-ligase (ADP-forming) (EC 6.3.3.1), encoded by MBL8047196.1.
- ATP + H2CO3 + AIR -> ADP + Phosphate + H+ + 5-phosphoribosyl-5-carboxyaminoimidazole in the cytosol. 5-amino-1-(5-phospho-D-ribosyl)imidazole:carbon-dioxide ligase (ADP-forming) (EC 6.3.4.18), encoded by MBL8049111.1.
- 5-phosphoribosyl-5-carboxyaminoimidazole <-> 5'-Phosphoribosyl-4-carboxy-5-aminoimidazole in the cytosol. 5-carboxyamino-1-(5-phospho-D-ribosyl)imidazole carboxymutase (EC 5.4.99.18), encoded by MBL8048980.1.
- 5'-Phosphoribosyl-4-carboxy-5-aminoimidazole + ATP + L-Aspartate -> SAICAR + ADP + Phosphate + H+ in the cytosol. 1-(5-Phosphoribosyl)-5-amino-4-carboxyimidazole:L-aspartate ligase (ADP-forming) (EC 6.3.2.6), encoded by MBL8048567.1.
- PRPP + Adenine -> PPi + AMP + H+ in the cytosol. AMP:diphosphate phospho-D-ribosyltransferase (EC 2.4.2.7, 2.4.2.8), encoded by MBL8049485.1.
- H2O + L-Glutamine + PRPP -> 5-Phosphoribosylamine + PPi + L-Glutamate + H+ in the cytosol. 5-phosphoribosylamine:diphosphate phospho-alpha-D-ribosyltransferase (glutamate-amidating) (EC 2.4.2.14), encoded by MBL8049515.1.
- ATP + Glycine + 5-Phosphoribosylamine -> ADP + Phosphate + H+ + GAR in the cytosol. 5-Phospho-D-ribosylamine:glycine ligase (ADP-forming) (EC 6.3.4.13), encoded by MBL8047726.1.
- Guanine + PRPP -> PPi + H+ + GMP in the cytosol. GMP:diphosphate 5-phospho-alpha-D-ribosyltransferase (EC 2.4.2.22, 2.4.2.7, 2.4.2.8), encoded by MBL8047672.1.
- ADP + trdrd -> H2O + dADP + trdox in the cytosol. 2'-Deoxyadenosine 5'-diphosphate:oxidized-thioredoxin 2'-oxidoreductase (EC 1.17.4.1), encoded by MBL8048382.1 or MBL8048381.1.
- dAMP + ATP + H+ <-> ADP + dADP in the cytosol. ATP:dAMP phosphotransferase (EC 2.7.4.11, 2.7.4.3), encoded by MBL8048998.1.
- Pyruvate + dATP <-> Phosphoenolpyruvate + H+ + dADP in the cytosol. dATP:pyruvate 2-O-phosphotransferase (EC 2.7.1.40), encoded by MBL8047536.1.
- dGTP + Pyruvate <-> dGDP + Phosphoenolpyruvate + H+ in the cytosol. dGTP:pyruvate 2-O-phosphotransferase (EC 2.7.1.40), encoded by MBL8047536.1.
- ATP + H+ + dGMP <-> ADP + dGDP in the cytosol. ATP:(d)GMP phosphotransferase (EC 2.7.4.12, 2.7.4.8), encoded by MBL8048911.1.
- ATP + dGDP <-> ADP + dGTP in the cytosol. ATP:dGDP phosphotransferase (EC 2.7.4.6), encoded by MBL8048603.1.
- H2O + dGTP -> PPi + 2 H+ + dGMP in the cytosol. 2'-Deoxyguanosine 5'-triphosphate diphosphohydrolase (EC 3.6.1.-, 3.6.1.19), encoded by MBL8048215.1.
- dGMP + H2O -> Deoxyguanosine + Phosphate in the cytosol. 2'-Deoxyguanosine 5'-monophosphate phosphohydrolase (EC 3.1.3.5), encoded by MBL8048817.1 or MBL8048951.1 or MBL8048417.1 or MBL8049187.1.
- ATP + dADP <-> ADP + dATP in the cytosol. ATP:dADP phosphotransferase (EC 2.7.4.6), encoded by MBL8048603.1.
- Pyruvate + GTP -> GDP + Phosphoenolpyruvate + H+ in the cytosol. GTP:pyruvate 2-O-phosphotransferase (EC 2.7.1.40), encoded by MBL8047536.1.
- ATP + GTP -> Guanosine 5'-triphosphate,3'-diphosphate + AMP + 2 H+ in the cytosol. ATP:GTP 3'-diphosphotransferase (EC 2.7.6.5), encoded by MBL8047138.1.
- ATP -> cAMP + PPi + H+ in the cytosol. ATP diphosphate-lyase (cyclizing; 3',5'-cyclic-AMP-forming) (EC 4.6.1.1), encoded by MBL8048413.1 or MBL8048264.1.
- H2O + GTP -> Phosphate + GDP + H+ in the cytosol. GTP phosphohydrolase (vesicle-releasing) (EC 3.6.1.15, 3.6.1.5, 3.6.5.1), encoded by MBL8048439.1.
- H2O + dAMP -> Deoxyadenosine + Phosphate in the cytosol. 2'-Deoxyadenosine 5'-monophosphate phosphohydrolase (EC 3.1.3.5), encoded by MBL8048817.1 or MBL8048951.1 or MBL8049187.1 or MBL8048417.1.
- Phosphate + Deoxyadenosine -> Adenine + deoxyribose-1-phosphate in the cytosol. Deoxyadenosine:orthophosphate ribosyltransferase (EC 2.4.2.1), no gene assigned.
- H2O + GTP -> PPi + 2 H+ + GMP in the cytosol. GTP diphosphohydrolase (diphosphate-forming) (EC 3.6.1.19, 3.6.1.8), encoded by MBL8048215.1.
- GDP + trdrd -> H2O + dGDP + trdox in the cytosol. 2'-Deoxyguanosine 5'-diphosphate:oxidized-thioredoxin 2'-oxidoreductase (EC 1.17.4.1), encoded by MBL8048382.1 or MBL8048381.1 or MBL8047938.1.
- H2O + ATP -> PPi + AMP + 2 H+ in the cytosol. ATP diphosphohydrolase (diphosphate-forming) (EC 3.6.1.8), encoded by MBL8048215.1.
- dIDP + ATP <-> ADP + dITP in the cytosol. ATP:dIDP phosphotransferase (EC 2.7.4.6), encoded by MBL8048603.1.
- dITP + H2O -> dIMP + PPi + 2 H+ in the cytosol. 2'-Deoxyinosine-5'-triphosphate pyrophosphohydrolase (EC 3.6.1.-, 3.6.1.19), encoded by MBL8047961.1.
- 5-Hydroxy-2-oxo-4-ureido-2,5-dihydro-1H-imidazole-5-carboxylate -> (R)-Allantoin + CO2 in the cytosol. rxn04457, no gene assigned.

Genes: MBL8047672.1, MBL8047727.1, MBL8049485.1, MBL8047961.1, MBL8047138.1, MBL8048998.1, MBL8049187.1, MBL8048817.1, MBL8048951.1, MBL8048417.1, MBL8047536.1, MBL8047082.1, MBL8048774.1, MBL8049515.1, MBL8048603.1, MBL8048596.1, MBL8048911.1, MBL8048567.1, MBL8047271.1, MBL8048980.1, MBL8047726.1, MBL8048382.1, MBL8048381.1, MBL8048413.1, MBL8048264.1, MBL8047196.1, MBL8049166.1, MBL8048439.1, MBL8048215.1, MBL8047882.1, MBL8049143.1, MBL8049142.1, MBL8047938.1, MBL8049111.1, MBL8049103.1